One subsystem of Path2Models BMID000000141119, a genome-scale metabolic model of Geobacillus sp. (strain Y412MC52): 19 reactions and 20 genes.
The model assigns no subsystems; reactions are grouped by the KEGG pathway of their KEGG reaction, so a group may be only a fragment of its pathway. Arrows are two-way because the pipeline did not curate directions.

1. L-aspartate:oxygen oxidoreductase, EC 1.4.3.16
   H(+) + hydrogen peroxide + Iminoaspartate <-> dioxygen + L-aspartate(1-)  (intracellular)
   Genes: GYMC52_2636 or MetaCyc_GH52_2730_MONOMER
   KEGG R00481

2. L-aspartate:NADP+ oxidoreductase (deaminating), EC 1.4.1.21
   H(+) + H(+) + Iminoaspartate + NADPH <-> L-aspartate(1-) + NADP(+)  (intracellular)
   Genes: GYMC52_2636
   KEGG R07407

3. L-aspartate:NAD+ oxidoreductase (deaminating), EC 1.4.1.21
   H(+) + H(+) + NADH(2-) + Iminoaspartate <-> L-aspartate(1-) + NAD(+)  (intracellular)
   Genes: GYMC52_2636
   KEGG R07410

4. deamido-NAD+:ammonia ligase (AMP-forming), EC 6.3.1.5, 6.3.5.1
   H(+) + diphosphate(3-) + AMP + NAD(+) <-> NH4(+) + ATP + deamido-NAD(2-)  (intracellular)
   Genes: GYMC52_2631 or MetaCyc_GH52_2725_MONOMER
   KEGG R00189

5. ATP:nicotinamide-nucleotide adenylyltransferase, EC 2.7.7.1, 2.7.7.18
   H(+) + nicotinate beta-D-ribonucleotide + ATP <-> diphosphate(3-) + deamido-NAD(2-)  (intracellular)
   Genes: GYMC52_2556 or MetaCyc_GH52_2650_MONOMER
   KEGG R03005

6. Deamido-NAD+:L-glutamine amido-ligase (AMP-forming), EC 6.3.1.5, 6.3.5.1
   H2O + ATP + deamido-NAD(2-) + L-glutamine zwitterion <-> H(+) + diphosphate(3-) + AMP + NAD(+) + L-glutamate  (intracellular)
   Genes: GYMC52_2631
   KEGG R00257

7. ATP:nicotinamide-nucleotide adenylyltransferase, EC 2.7.7.1, 2.7.7.18
   H(+) + ATP + beta-nicotinamide D-ribonucleotide <-> diphosphate(3-) + NAD(+)  (intracellular)
   Genes: GYMC52_2556
   KEGG R00137

8. ATP:NAD+ 2'-phosphotransferase, EC 2.7.1.23
   H(+) + NADP(+) + ADP <-> ATP + NAD(+)  (intracellular)
   Genes: GYMC52_0755 or GYMC52_2828 or MetaCyc_GH52_829_MONOMER or MetaCyc_GH52_2922_MONOMER
   KEGG R00104

9. NADPH:NAD+ oxidoreductase, EC 1.6.1.1, 1.6.1.2
   NADPH + NAD(+) <-> NADH(2-) + NADP(+)  (intracellular)
   Genes: GYMC52_0755 or GYMC52_2828
   KEGG R00112

10. NAD nucleosidase, mitochondrial, EC 3.2.2.5, 3.2.2.6, 3.5.1.-
   H2O + NAD(+) <-> H(+) + nicotinamide + ADP-D-ribose  (intracellular)
   KEGG R00102

11. N-Ribosylnicotinamide:orthophosphate ribosyltransferase, EC 2.4.2.1
   H(+) + nicotinamide + alpha-D-ribose 1-phosphate(2-) <-> beta-nicotinamide D-riboside + phosphate  (intracellular)
   Genes: GYMC52_1547 or GYMC52_2293
   KEGG R02294

12. Nicotinamide amidohydrolase, EC 3.5.1.19
   H2O + nicotinamide <-> NH4(+) + nicotinate  (intracellular)
   Genes: MetaCyc_GH52_326_MONOMER
   KEGG R01268

13. Nicotinate D-ribonucleoside:orthophosphate ribosyltransferase, EC 2.4.2.1
   H(+) + nicotinate + alpha-D-ribose 1-phosphate(2-) <-> beta-D-ribosylnicotinate + phosphate  (intracellular)
   Genes: GYMC52_1547 or GYMC52_2293
   KEGG R02295

14. Nicotinate D-ribonucleotide:diphosphate phosphoribosyltransferase, EC 2.4.2.11
   H(+) + nicotinate + 5-phosphoribosyl diphosphate <-> diphosphate(3-) + nicotinate beta-D-ribonucleotide  (intracellular)
   Genes: GYMC52_1759 or MetaCyc_GH52_1848_MONOMER
   KEGG R01724

15. Nicotinate-nucleotide:pyrophosphate phosphoribosyltransferase (carboxylating), EC 2.4.2.19
   2 H(+) + 5-phosphoribosyl diphosphate + quinolinate(2-) <-> diphosphate(3-) + CO(2) + nicotinate beta-D-ribonucleotide  (intracellular)
   Genes: GYMC52_2635 or MetaCyc_GH52_2729_MONOMER
   KEGG R03348

16. Nicotinamide-D-ribonucleotide amidohydrolase, EC 3.5.1.42
   H2O + beta-nicotinamide D-ribonucleotide <-> NH4(+) + nicotinate beta-D-ribonucleotide  (intracellular)
   Genes: MetaCyc_GH52_1280_MONOMER
   KEGG R02322

17. Nicotinamide D-ribonucleotide phosphoribohydrolase, EC 3.2.2.14
   H2O + beta-nicotinamide D-ribonucleotide <-> H(+) + nicotinamide + D-ribose 5-phosphate  (intracellular)
   KEGG R01270

18. NAD+ phosphohydrolase, EC 3.6.1.22, 3.6.1.9, 6.5.1.2
   H2O + NAD(+) <-> 2 H(+) + AMP + beta-nicotinamide D-ribonucleotide  (intracellular)
   KEGG R00103

19. glycerone phosphate:iminosuccinate alkyltransferase (cyclizing), EC 2.5.1.72
   Iminoaspartate + glycerone phosphate <-> 2 H2O + quinolinate(2-) + phosphate  (intracellular)
   Genes: GYMC52_2634 or MetaCyc_GH52_2728_MONOMER
   KEGG R04292

Genes: GYMC52_2636, MetaCyc_GH52_2730_MONOMER, GYMC52_2634, MetaCyc_GH52_2728_MONOMER, GYMC52_2635, MetaCyc_GH52_2729_MONOMER, GYMC52_1547, GYMC52_2293, GYMC52_2556, MetaCyc_GH52_2650_MONOMER, GYMC52_2631, MetaCyc_GH52_2725_MONOMER, GYMC52_1759, MetaCyc_GH52_1848_MONOMER, GYMC52_0755, GYMC52_2828, MetaCyc_GH52_829_MONOMER, MetaCyc_GH52_2922_MONOMER, MetaCyc_GH52_326_MONOMER, MetaCyc_GH52_1280_MONOMER

Subsystem: Nicotinate and nicotinamide metabolism